One subsystem of Path2Models BMID000000141753, a genome-scale metabolic model of Rickettsia rickettsii str. Hlp#2: 1 reaction and 1 gene.
The model assigns no subsystems; reactions are grouped by the KEGG pathway of their KEGG reaction, so a group may be only a fragment of its pathway. Arrows are two-way because the pipeline did not curate directions.

1. dTDP-6-deoxy-L-talose:NADP+ 4-oxidoreductase, EC 1.1.1.133, 1.1.1.134
   H(+) + dTDP-4-dehydro-6-deoxy-L-mannose(2-) + NADPH <-> NADP(+) + dTDP-6-deoxy-beta-L-mannose  (intracellular)
   Genes: RPK_03880

Subsystem: Polyketide sugar unit biosynthesis